AGORA2 Anaerostipes nov ERR2221209: Fatty acid synthesis
Organism: Anaerostipes nov ERR2221209
105 reactions and 16 genes.

1. 3-oxoacyl-[acyl-carrier-protein] synthase (n-C10:0), EC 2.3.1.41
   H+ + Malonyl-[acyl-carrier protein] + Octanoyl-ACP (n-C8:0ACP) → 3-Oxodecanoyl-[acyl-carrier protein] + acyl carrier protein + CO2  (cytosol)
   Genes: ERR2221209.contigs.RAST.CDS.1845 and ERR2221209.contigs.RAST.CDS.629
   MetaNetX MNXR81380

2. 3-oxoacyl-[acyl-carrier-protein] reductase (n-C10:0), EC 1.1.1.100
   3-Oxodecanoyl-[acyl-carrier protein] + H+ + NADPH ⇌ (R)-3-Hydroxydecanoyl-[acyl-carrier protein] + NADP+  (cytosol)
   Genes: ERR2221209.contigs.RAST.CDS.3024 or ERR2221209.contigs.RAST.CDS.3570 or ERR2221209.contigs.RAST.CDS.1411 or ERR2221209.contigs.RAST.CDS.3586 or ERR2221209.contigs.RAST.CDS.3517 or ERR2221209.contigs.RAST.CDS.458 or ERR2221209.contigs.RAST.CDS.2148 or ERR2221209.contigs.RAST.CDS.675 or ERR2221209.contigs.RAST.CDS.1846
   MetaNetX MNXR68183

3. 10-methyl-undecanoyl-ACPmalonyl-[acyl-carrier-protein] C-acyltransferase (decarboxylating), EC 2.3.1.41
   10-methyl-undecanoyl-ACP + H+ + Malonyl-[acyl-carrier protein] → 12-methyl-3-oxo-tridecanoyl-ACP + acyl carrier protein + CO2  (cytosol)
   Genes: ERR2221209.contigs.RAST.CDS.629 and ERR2221209.contigs.RAST.CDS.1845
   MetaNetX MNXR47572

4. 12-methyl-3-oxo-tridecanoyl-ACPNADP+ oxidoreductase, EC 1.1.1.100
   12-methyl-3-oxo-tridecanoyl-ACP + H+ + NADPH ⇌ 12-methyl-3-hydroxy-tridecanoyl-ACP + NADP+  (cytosol)
   Genes: ERR2221209.contigs.RAST.CDS.3517 or ERR2221209.contigs.RAST.CDS.3586 or ERR2221209.contigs.RAST.CDS.1411 or ERR2221209.contigs.RAST.CDS.3570 or ERR2221209.contigs.RAST.CDS.3024 or ERR2221209.contigs.RAST.CDS.1846 or ERR2221209.contigs.RAST.CDS.675 or ERR2221209.contigs.RAST.CDS.2148 or ERR2221209.contigs.RAST.CDS.458
   MetaNetX MNXR27700

5. 3-oxoacyl-[acyl-carrier-protein] synthase (n-C12:0), EC 2.3.1.41
   Decanoyl-ACP (n-C10:0ACP) + H+ + Malonyl-[acyl-carrier protein] → 3-Oxododecanoyl-[acyl-carrier protein] + acyl carrier protein + CO2  (cytosol)
   Genes: ERR2221209.contigs.RAST.CDS.1845 and ERR2221209.contigs.RAST.CDS.629
   MetaNetX MNXR81381

6. 3-oxoacyl-[acyl-carrier-protein] reductase (n-C12:0), EC 1.1.1.100
   3-Oxododecanoyl-[acyl-carrier protein] + H+ + NADPH ⇌ (R)-3-Hydroxydodecanoyl-[acyl-carrier protein] + NADP+  (cytosol)
   Genes: ERR2221209.contigs.RAST.CDS.3024 or ERR2221209.contigs.RAST.CDS.3517 or ERR2221209.contigs.RAST.CDS.3586 or ERR2221209.contigs.RAST.CDS.1411 or ERR2221209.contigs.RAST.CDS.3570 or ERR2221209.contigs.RAST.CDS.2148 or ERR2221209.contigs.RAST.CDS.458 or ERR2221209.contigs.RAST.CDS.1846 or ERR2221209.contigs.RAST.CDS.675
   MetaNetX MNXR68184

7. 12-methyl-tridecanoyl-ACPmalonyl-[acyl-carrier-protein] C-acyltransferase (decarboxylating), EC 2.3.1.41
   12-methyl-tridecanoyl-ACP + H+ + Malonyl-[acyl-carrier protein] → 14-methyl-3-oxo-pentadecanoyl-ACP + acyl carrier protein + CO2  (cytosol)
   Genes: ERR2221209.contigs.RAST.CDS.1845 and ERR2221209.contigs.RAST.CDS.629
   MetaNetX MNXR47573

8. 14-methyl-3-oxo-pentadecanoyl-ACPNADP+ oxidoreductase, EC 1.1.1.100
   14-methyl-3-oxo-pentadecanoyl-ACP + H+ + NADPH ⇌ 14-methyl-3-hydroxy-pentadecanoyl-ACP + NADP+  (cytosol)
   Genes: ERR2221209.contigs.RAST.CDS.458 or ERR2221209.contigs.RAST.CDS.2148 or ERR2221209.contigs.RAST.CDS.1846 or ERR2221209.contigs.RAST.CDS.675 or ERR2221209.contigs.RAST.CDS.3024 or ERR2221209.contigs.RAST.CDS.1411 or ERR2221209.contigs.RAST.CDS.3586 or ERR2221209.contigs.RAST.CDS.3517 or ERR2221209.contigs.RAST.CDS.3570
   MetaNetX MNXR27704

9. 3-oxoacyl-[acyl-carrier-protein] synthase (n-C14:0), EC 2.3.1.41
   Dodecanoyl-ACP (n-C12:0ACP) + H+ + Malonyl-[acyl-carrier protein] → 3-Oxotetradecanoyl-[acyl-carrier protein] + acyl carrier protein + CO2  (cytosol)
   Genes: ERR2221209.contigs.RAST.CDS.629 and ERR2221209.contigs.RAST.CDS.1845
   MetaNetX MNXR81382

10. 3-oxoacyl-[acyl-carrier-protein] reductase (n-C14:0), EC 1.1.1.100
   3-Oxotetradecanoyl-[acyl-carrier protein] + H+ + NADPH ⇌ (R)-3-Hydroxytetradecanoyl-[acyl-carrier protein] + NADP+  (cytosol)
   Genes: ERR2221209.contigs.RAST.CDS.1846 or ERR2221209.contigs.RAST.CDS.675 or ERR2221209.contigs.RAST.CDS.2148 or ERR2221209.contigs.RAST.CDS.458 or ERR2221209.contigs.RAST.CDS.3517 or ERR2221209.contigs.RAST.CDS.3586 or ERR2221209.contigs.RAST.CDS.1411 or ERR2221209.contigs.RAST.CDS.3570 or ERR2221209.contigs.RAST.CDS.3024
   MetaNetX MNXR68185

11. 3-oxoacyl-[acyl-carrier-protein] synthase (n-C16:0), EC 2.3.1.41
   H+ + Malonyl-[acyl-carrier protein] + Myristoyl-ACP (n-C14:0ACP) → 3-Oxohexadecanoyl-[acyl-carrier protein] + acyl carrier protein + CO2  (cytosol)
   Genes: ERR2221209.contigs.RAST.CDS.629 and ERR2221209.contigs.RAST.CDS.1845
   MetaNetX MNXR81383

12. 3-oxoacyl-[acyl-carrier-protein] reductase (n-C16:0), EC 1.1.1.100
   3-Oxohexadecanoyl-[acyl-carrier protein] + H+ + NADPH ⇌ R-3-hydroxypalmitoyl-[acyl-carrier protein] + NADP+  (cytosol)
   Genes: ERR2221209.contigs.RAST.CDS.2148 or ERR2221209.contigs.RAST.CDS.458 or ERR2221209.contigs.RAST.CDS.1846 or ERR2221209.contigs.RAST.CDS.675 or ERR2221209.contigs.RAST.CDS.3024 or ERR2221209.contigs.RAST.CDS.3517 or ERR2221209.contigs.RAST.CDS.3586 or ERR2221209.contigs.RAST.CDS.1411 or ERR2221209.contigs.RAST.CDS.3570
   MetaNetX MNXR68186

13. 3-oxoacyl-[acyl-carrier-protein] synthase (n-C18:0), EC 2.3.1.41
   H+ + Malonyl-[acyl-carrier protein] + Palmitoyl-ACP (n-C16:0ACP) → 3-Oxooctadecanoyl-[acyl-carrier protein] + acyl carrier protein + CO2  (cytosol)
   Genes: ERR2221209.contigs.RAST.CDS.629 and ERR2221209.contigs.RAST.CDS.1845
   MetaNetX MNXR79893

14. 3-oxoacyl-[acyl-carrier-protein] reductase (n-C18:0), EC 1.1.1.100
   3-Oxooctadecanoyl-[acyl-carrier protein] + H+ + NADPH ⇌ (R)-3-Hydroxyoctadecanoyl-[acyl-carrier protein] + NADP+  (cytosol)
   Genes: ERR2221209.contigs.RAST.CDS.2148 or ERR2221209.contigs.RAST.CDS.458 or ERR2221209.contigs.RAST.CDS.1846 or ERR2221209.contigs.RAST.CDS.675 or ERR2221209.contigs.RAST.CDS.3024 or ERR2221209.contigs.RAST.CDS.3517 or ERR2221209.contigs.RAST.CDS.1411 or ERR2221209.contigs.RAST.CDS.3586 or ERR2221209.contigs.RAST.CDS.3570
   MetaNetX MNXR27735

15. 2-methylpropionyl-ACPmalonyl-[acyl-carrier-protein] C-acyltransferase (decarboxylating), EC 2.3.1.41
   2-methylpropionyl-ACP,isobutyryl-ACP + H+ + Malonyl-[acyl-carrier protein] → 4-methyl-3-oxo-pentanoyl-ACP + acyl carrier protein + CO2  (cytosol)
   Genes: ERR2221209.contigs.RAST.CDS.629 and ERR2221209.contigs.RAST.CDS.1845
   MetaNetX MNXR47568

16. 4-methyl-3-oxo-pentanoyl-ACPNADP+ oxidoreductase, EC 1.1.1.100
   4-methyl-3-oxo-pentanoyl-ACP + H+ + NADPH ⇌ 4-methyl-3-hydroxy-pentanoyl-ACP + NADP+  (cytosol)
   Genes: ERR2221209.contigs.RAST.CDS.675 or ERR2221209.contigs.RAST.CDS.1846 or ERR2221209.contigs.RAST.CDS.2148 or ERR2221209.contigs.RAST.CDS.458 or ERR2221209.contigs.RAST.CDS.3570 or ERR2221209.contigs.RAST.CDS.3517 or ERR2221209.contigs.RAST.CDS.3586 or ERR2221209.contigs.RAST.CDS.1411 or ERR2221209.contigs.RAST.CDS.3024
   MetaNetX MNXR27684

17. 3-methylbutanoyl-ACPmalonyl-[acyl-carrier-protein] C-acyltransferase (decarboxylating), EC 2.3.1.41
   3-methylbutanoyl-ACP,isovaleryl-ACP + H+ + Malonyl-[acyl-carrier protein] → 5-methyl-3-oxo-hexanoyl-ACP + acyl carrier protein + CO2  (cytosol)
   Genes: ERR2221209.contigs.RAST.CDS.1845 and ERR2221209.contigs.RAST.CDS.629
   MetaNetX MNXR47561

18. 5-methyl-3-oxo-hexanoyl-ACPNADP+ oxidoreductase, EC 1.1.1.100
   5-methyl-3-oxo-hexanoyl-ACP + H+ + NADPH ⇌ 5-methyl-3-hydroxy-hexanoyl-ACP + NADP+  (cytosol)
   Genes: ERR2221209.contigs.RAST.CDS.2148 or ERR2221209.contigs.RAST.CDS.458 or ERR2221209.contigs.RAST.CDS.1846 or ERR2221209.contigs.RAST.CDS.675 or ERR2221209.contigs.RAST.CDS.3024 or ERR2221209.contigs.RAST.CDS.3517 or ERR2221209.contigs.RAST.CDS.1411 or ERR2221209.contigs.RAST.CDS.3586 or ERR2221209.contigs.RAST.CDS.3570
   MetaNetX MNXR27659

19. 5-methyl-3-hydroxy-hexanoyl-ACP hydro-lyase, EC 4.2.1.59
   5-methyl-3-hydroxy-hexanoyl-ACP → 5-methyl-trans-hex-2-enoyl-ACP + H2O  (cytosol)
   MetaNetX MNXR27660

20. 5-methyl-trans-hex-2-enoyl-ACPNAD+ oxidoreductase (A-specific), EC 1.3.1.9
   5-methyl-trans-hex-2-enoyl-ACP + H+ + NADH → 5-methyl-hexanoyl-ACP + NAD+  (cytosol)
   MetaNetX MNXR27713

21. 5-methyl-hexanoyl-ACPmalonyl-[acyl-carrier-protein] C-acyltransferase (decarboxylating), EC 2.3.1.41
   5-methyl-hexanoyl-ACP + H+ + Malonyl-[acyl-carrier protein] → 7-methyl-3-oxo-octanoyl-ACP + acyl carrier protein + CO2  (cytosol)
   Genes: ERR2221209.contigs.RAST.CDS.629 and ERR2221209.contigs.RAST.CDS.1845
   MetaNetX MNXR47562

22. 7-methyl-3-oxo-octanoyl-ACPNADP+ oxidoreductase, EC 1.1.1.100
   7-methyl-3-oxo-octanoyl-ACP + H+ + NADPH ⇌ 7-methyl-3-hydroxy-octanoyl-ACP + NADP+  (cytosol)
   Genes: ERR2221209.contigs.RAST.CDS.1846 or ERR2221209.contigs.RAST.CDS.675 or ERR2221209.contigs.RAST.CDS.2148 or ERR2221209.contigs.RAST.CDS.458 or ERR2221209.contigs.RAST.CDS.3517 or ERR2221209.contigs.RAST.CDS.3586 or ERR2221209.contigs.RAST.CDS.1411 or ERR2221209.contigs.RAST.CDS.3570 or ERR2221209.contigs.RAST.CDS.3024
   MetaNetX MNXR27663

23. 7-methyl-3-hydroxy-octanoyl-ACP hydro-lyase, EC 4.2.1.59
   7-methyl-3-hydroxy-octanoyl-ACP → 7-methyl-trans-oct-2-enoyl-ACP + H2O  (cytosol)
   MetaNetX MNXR27664

24. 7-methyl-trans-oct-2-enoyl-ACPNAD+ oxidoreductase (A-specific), EC 1.3.1.9
   7-methyl-trans-oct-2-enoyl-ACP + H+ + NADH → 7-methyl-octanoyl-ACP + NAD+  (cytosol)
   MetaNetX MNXR27714

25. 7-methyl-octanoyl-ACPmalonyl-[acyl-carrier-protein] C-acyltransferase (decarboxylating), EC 2.3.1.41
   7-methyl-octanoyl-ACP + H+ + Malonyl-[acyl-carrier protein] → 9-methyl-3-oxo-decanoyl-ACP + acyl carrier protein + CO2  (cytosol)
   Genes: ERR2221209.contigs.RAST.CDS.629 and ERR2221209.contigs.RAST.CDS.1845
   MetaNetX MNXR47563

26. 9-methyl-3-oxo-decanoyl-ACPNADP+ oxidoreductase, EC 1.1.1.100
   9-methyl-3-oxo-decanoyl-ACP + H+ + NADPH ⇌ 9-methyl-3-hydroxy-decanoyl-ACP + NADP+  (cytosol)
   Genes: ERR2221209.contigs.RAST.CDS.3570 or ERR2221209.contigs.RAST.CDS.3517 or ERR2221209.contigs.RAST.CDS.3586 or ERR2221209.contigs.RAST.CDS.1411 or ERR2221209.contigs.RAST.CDS.3024 or ERR2221209.contigs.RAST.CDS.675 or ERR2221209.contigs.RAST.CDS.1846 or ERR2221209.contigs.RAST.CDS.2148 or ERR2221209.contigs.RAST.CDS.458
   MetaNetX MNXR27667

27. 9-methyl-3-hydroxy-decanoyl-ACP hydro-lyase, EC 4.2.1.59
   9-methyl-3-hydroxy-decanoyl-ACP → 9-methyl-trans-dec-2-enoyl-ACP + H2O  (cytosol)
   MetaNetX MNXR27668

28. 9-methyl-trans-dec-2-enoyl-ACPNAD+ oxidoreductase (A-specific), EC 1.3.1.9
   9-methyl-trans-dec-2-enoyl-ACP + H+ + NADH → 9-methyl-decanoyl-ACP + NAD+  (cytosol)
   MetaNetX MNXR27715

29. 9-methyl-decanoyl-ACPmalonyl-[acyl-carrier-protein] C-acyltransferase (decarboxylating), EC 2.3.1.41
   9-methyl-decanoyl-ACP + H+ + Malonyl-[acyl-carrier protein] → 11-methyl-3-oxo-dodecanoyl-ACP + acyl carrier protein + CO2  (cytosol)
   Genes: ERR2221209.contigs.RAST.CDS.629 and ERR2221209.contigs.RAST.CDS.1845
   MetaNetX MNXR47564

30. 11-methyl-3-oxo-dodecanoyl-ACPNADP+ oxidoreductase, EC 1.1.1.100
   11-methyl-3-oxo-dodecanoyl-ACP + H+ + NADPH ⇌ 11-methyl-3-hydroxy-dodecanoyl-ACP + NADP+  (cytosol)
   Genes: ERR2221209.contigs.RAST.CDS.3570 or ERR2221209.contigs.RAST.CDS.3586 or ERR2221209.contigs.RAST.CDS.1411 or ERR2221209.contigs.RAST.CDS.3517 or ERR2221209.contigs.RAST.CDS.3024 or ERR2221209.contigs.RAST.CDS.675 or ERR2221209.contigs.RAST.CDS.1846 or ERR2221209.contigs.RAST.CDS.458 or ERR2221209.contigs.RAST.CDS.2148
   MetaNetX MNXR27671

31. 11-methyl-3-hydroxy-dodecanoyl-ACP hydro-lyase, EC 4.2.1.59
   11-methyl-3-hydroxy-dodecanoyl-ACP → 11-methyl-trans-dodec-2-enoyl-ACP + H2O  (cytosol)
   MetaNetX MNXR27672

32. 11-methyl-trans-dodec-2-enoyl-ACPNAD+ oxidoreductase (A-specific), EC 1.3.1.9
   11-methyl-trans-dodec-2-enoyl-ACP + H+ + NADH → 11-methyl-dodecanoyl-ACP + NAD+  (cytosol)
   MetaNetX MNXR27716

33. 11-methyl-dodecanoyl-ACPmalonyl-[acyl-carrier-protein] C-acyltransferase (decarboxylating), EC 2.3.1.41
   11-methyl-dodecanoyl-ACP + H+ + Malonyl-[acyl-carrier protein] → 13-methyl-3-oxo-tetra-decanoyl-ACP + acyl carrier protein + CO2  (cytosol)
   Genes: ERR2221209.contigs.RAST.CDS.629 and ERR2221209.contigs.RAST.CDS.1845
   MetaNetX MNXR47565

34. 13-methyl-3-oxo-tetra-decanoyl-ACPNADP+ oxidoreductase, EC 1.1.1.100
   13-methyl-3-oxo-tetra-decanoyl-ACP + H+ + NADPH ⇌ 13-methyl-3-hydroxy-tetra-decanoyl-ACP + NADP+  (cytosol)
   Genes: ERR2221209.contigs.RAST.CDS.3570 or ERR2221209.contigs.RAST.CDS.3586 or ERR2221209.contigs.RAST.CDS.1411 or ERR2221209.contigs.RAST.CDS.3517 or ERR2221209.contigs.RAST.CDS.3024 or ERR2221209.contigs.RAST.CDS.675 or ERR2221209.contigs.RAST.CDS.1846 or ERR2221209.contigs.RAST.CDS.458 or ERR2221209.contigs.RAST.CDS.2148
   MetaNetX MNXR27675

35. 13-methyl-3-hydroxy-tetra-decanoyl-ACP hydro-lyase, EC 4.2.1.59
   13-methyl-3-hydroxy-tetra-decanoyl-ACP → 13-methyl-trans-tetra-dec-2-enoyl-ACP + H2O  (cytosol)
   MetaNetX MNXR27676

36. 13-methyl-trans-tetra-dec-2-enoyl-ACPNAD+ oxidoreductase (A-specific), EC 1.3.1.9
   13-methyl-trans-tetra-dec-2-enoyl-ACP + H+ + NADH → 13-methyl-tetra-decanoyl-ACP + NAD+  (cytosol)
   MetaNetX MNXR27717

37. 13-methyl-tetra-decanoyl-ACPmalonyl-[acyl-carrier-protein] C-acyltransferase (decarboxylating), EC 2.3.1.41
   13-methyl-tetra-decanoyl-ACP + H+ + Malonyl-[acyl-carrier protein] → 15-methyl-3-oxo-hexa-decanoyl-ACP + acyl carrier protein + CO2  (cytosol)
   Genes: ERR2221209.contigs.RAST.CDS.1845 and ERR2221209.contigs.RAST.CDS.629
   MetaNetX MNXR47566

38. 15-methyl-3-oxo-hexa-decanoyl-ACPNADP+ oxidoreductase, EC 1.1.1.100
   15-methyl-3-oxo-hexa-decanoyl-ACP + H+ + NADPH ⇌ 15-methyl-3-hydroxy-hexa-decanoyl-ACP + NADP+  (cytosol)
   Genes: ERR2221209.contigs.RAST.CDS.3517 or ERR2221209.contigs.RAST.CDS.1411 or ERR2221209.contigs.RAST.CDS.3586 or ERR2221209.contigs.RAST.CDS.3570 or ERR2221209.contigs.RAST.CDS.3024 or ERR2221209.contigs.RAST.CDS.1846 or ERR2221209.contigs.RAST.CDS.675 or ERR2221209.contigs.RAST.CDS.2148 or ERR2221209.contigs.RAST.CDS.458
   MetaNetX MNXR27679

39. 15-methyl-3-hydroxy-hexa-decanoyl-ACP hydro-lyase, EC 4.2.1.59
   15-methyl-3-hydroxy-hexa-decanoyl-ACP → 15-methyl-trans-hexa-dec-2-enoyl-ACP + H2O  (cytosol)
   MetaNetX MNXR27680

40. 15-methyl-trans-hexa-dec-2-enoyl-ACPNAD+ oxidoreductase (A-specific), EC 1.3.1.9
   15-methyl-trans-hexa-dec-2-enoyl-ACP + H+ + NADH → 15-methyl-hexa-decanoyl-ACP + NAD+  (cytosol)
   MetaNetX MNXR27718

41. 4-methyl-3-oxo-hexanoyl-ACPmalonyl-[acyl-carrier-protein] C-acyltransferase (decarboxylating), EC 2.3.1.41
   2-methylbutanoyl-ACP,2-methylbutyryl-ACP + H+ + Malonyl-[acyl-carrier protein] → 4-methyl-3-oxo-hexanoyl-ACP + acyl carrier protein + CO2  (cytosol)
   Genes: ERR2221209.contigs.RAST.CDS.1845 and ERR2221209.contigs.RAST.CDS.629
   MetaNetX MNXR47554

42. 4-methyl-3-oxo-hexanoyl-ACPNADP+ oxidoreductase, EC 1.1.1.100
   4-methyl-3-oxo-hexanoyl-ACP + H+ + NADPH ⇌ 4-methyl-3-hydroxy-hexanoyl-ACP + NADP+  (cytosol)
   Genes: ERR2221209.contigs.RAST.CDS.3570 or ERR2221209.contigs.RAST.CDS.1411 or ERR2221209.contigs.RAST.CDS.3586 or ERR2221209.contigs.RAST.CDS.3517 or ERR2221209.contigs.RAST.CDS.3024 or ERR2221209.contigs.RAST.CDS.675 or ERR2221209.contigs.RAST.CDS.1846 or ERR2221209.contigs.RAST.CDS.458 or ERR2221209.contigs.RAST.CDS.2148
   MetaNetX MNXR27634

43. 4-methyl-3-hydroxy-hexanoyl-ACP hydro-lyase, EC 4.2.1.59
   4-methyl-3-hydroxy-hexanoyl-ACP → 4-methyl-trans-hex-2-enoyl-ACP + H2O  (cytosol)
   MetaNetX MNXR27635

44. 4-methyl-trans-hex-2-enoyl-ACPNAD+ oxidoreductase (A-specific), EC 1.3.1.9
   4-methyl-trans-hex-2-enoyl-ACP + H+ + NADH → 4-methyl-hexanoyl-ACP + NAD+  (cytosol)
   MetaNetX MNXR27707

45. 4-methyl-hexanoyl-ACPmalonyl-[acyl-carrier-protein] C-acyltransferase (decarboxylating), EC 2.3.1.41
   4-methyl-hexanoyl-ACP + H+ + Malonyl-[acyl-carrier protein] → 6-methyl-3-oxo-octanoyl-ACP + acyl carrier protein + CO2  (cytosol)
   Genes: ERR2221209.contigs.RAST.CDS.629 and ERR2221209.contigs.RAST.CDS.1845
   MetaNetX MNXR47555

46. 6-methyl-3-oxo-octanoyl-ACPNADP+ oxidoreductase, EC 1.1.1.100
   6-methyl-3-oxo-octanoyl-ACP + H+ + NADPH ⇌ 6-methyl-3-hydroxy-octanoyl-ACP + NADP+  (cytosol)
   Genes: ERR2221209.contigs.RAST.CDS.1846 or ERR2221209.contigs.RAST.CDS.675 or ERR2221209.contigs.RAST.CDS.2148 or ERR2221209.contigs.RAST.CDS.458 or ERR2221209.contigs.RAST.CDS.3517 or ERR2221209.contigs.RAST.CDS.3586 or ERR2221209.contigs.RAST.CDS.1411 or ERR2221209.contigs.RAST.CDS.3570 or ERR2221209.contigs.RAST.CDS.3024
   MetaNetX MNXR27638

47. 6-methyl-3-hydroxy-octanoyl-ACP hydro-lyase, EC 4.2.1.59
   6-methyl-3-hydroxy-octanoyl-ACP → 6-methyl-trans-oct-2-enoyl-ACP + H2O  (cytosol)
   MetaNetX MNXR27639

48. 6-methyl-trans-oct-2-enoyl-ACPNAD+ oxidoreductase (A-specific), EC 1.3.1.9
   6-methyl-trans-oct-2-enoyl-ACP + H+ + NADH → 6-methyl-octanoyl-ACP + NAD+  (cytosol)
   MetaNetX MNXR27708

49. 6-methyl-octanoyl-ACPmalonyl-[acyl-carrier-protein] C-acyltransferase (decarboxylating), EC 2.3.1.41
   6-methyl-octanoyl-ACP + H+ + Malonyl-[acyl-carrier protein] → 8-methyl-3-oxo-decanoyl-ACP + acyl carrier protein + CO2  (cytosol)
   Genes: ERR2221209.contigs.RAST.CDS.1845 and ERR2221209.contigs.RAST.CDS.629
   MetaNetX MNXR47556

50. 8-methyl-3-oxo-decanoyl-ACPNADP+ oxidoreductase, EC 1.1.1.100
   8-methyl-3-oxo-decanoyl-ACP + H+ + NADPH ⇌ 8-methyl-3-hydroxy-decanoyl-ACP + NADP+  (cytosol)
   Genes: ERR2221209.contigs.RAST.CDS.1846 or ERR2221209.contigs.RAST.CDS.675 or ERR2221209.contigs.RAST.CDS.458 or ERR2221209.contigs.RAST.CDS.2148 or ERR2221209.contigs.RAST.CDS.3586 or ERR2221209.contigs.RAST.CDS.1411 or ERR2221209.contigs.RAST.CDS.3517 or ERR2221209.contigs.RAST.CDS.3570 or ERR2221209.contigs.RAST.CDS.3024
   MetaNetX MNXR27642

51. 8-methyl-3-hydroxy-decanoyl-ACP hydro-lyase, EC 4.2.1.59
   8-methyl-3-hydroxy-decanoyl-ACP → 8-methyl-trans-dec-2-enoyl-ACP + H2O  (cytosol)
   MetaNetX MNXR27643

52. 8-methyl-trans-dec-2-enoyl-ACPNAD+ oxidoreductase (A-specific), EC 1.3.1.9
   8-methyl-trans-dec-2-enoyl-ACP + H+ + NADH → 8-methyl-decanoyl-ACP + NAD+  (cytosol)
   MetaNetX MNXR27709

53. 8-methyl-decanoyl-ACPmalonyl-[acyl-carrier-protein] C-acyltransferase (decarboxylating), EC 2.3.1.41
   8-methyl-decanoyl-ACP + H+ + Malonyl-[acyl-carrier protein] → 10-methyl-3-oxo-dodecanoyl-ACP + acyl carrier protein + CO2  (cytosol)
   Genes: ERR2221209.contigs.RAST.CDS.629 and ERR2221209.contigs.RAST.CDS.1845
   MetaNetX MNXR47557

54. 10-methyl-3-oxo-dodecanoyl-ACPNADP+ oxidoreductase, EC 1.1.1.100
   10-methyl-3-oxo-dodecanoyl-ACP + H+ + NADPH ⇌ 10-methyl-3-hydroxy-dodecanoyl-ACP + NADP+  (cytosol)
   Genes: ERR2221209.contigs.RAST.CDS.458 or ERR2221209.contigs.RAST.CDS.2148 or ERR2221209.contigs.RAST.CDS.675 or ERR2221209.contigs.RAST.CDS.1846 or ERR2221209.contigs.RAST.CDS.3024 or ERR2221209.contigs.RAST.CDS.3570 or ERR2221209.contigs.RAST.CDS.3586 or ERR2221209.contigs.RAST.CDS.1411 or ERR2221209.contigs.RAST.CDS.3517
   MetaNetX MNXR27646

55. 10-methyl-3-hydroxy-dodecanoyl-ACP hydro-lyase, EC 4.2.1.59
   10-methyl-3-hydroxy-dodecanoyl-ACP → 10-methyl-trans-dodec-2-enoyl-ACP + H2O  (cytosol)
   MetaNetX MNXR27647

56. 10-methyl-trans-dodec-2-enoyl-ACPNAD+ oxidoreductase (A-specific), EC 1.3.1.9
   10-methyl-trans-dodec-2-enoyl-ACP + H+ + NADH → 10-methyl-dodecanoyl-ACP + NAD+  (cytosol)
   MetaNetX MNXR27710

57. 10-methyl-dodecanoyl-ACPmalonyl-[acyl-carrier-protein] C-acyltransferase (decarboxylating), EC 2.3.1.41
   10-methyl-dodecanoyl-ACP + H+ + Malonyl-[acyl-carrier protein] → 12-methyl-3-oxo-tetra-decanoyl-ACP + acyl carrier protein + CO2  (cytosol)
   Genes: ERR2221209.contigs.RAST.CDS.1845 and ERR2221209.contigs.RAST.CDS.629
   MetaNetX MNXR47558

58. 12-methyl-3-oxo-tetra-decanoyl-ACPNADP+ oxidoreductase, EC 1.1.1.100
   12-methyl-3-oxo-tetra-decanoyl-ACP + H+ + NADPH ⇌ 12-methyl-3-hydroxy-tetra-decanoyl-ACP + NADP+  (cytosol)
   Genes: ERR2221209.contigs.RAST.CDS.3024 or ERR2221209.contigs.RAST.CDS.3570 or ERR2221209.contigs.RAST.CDS.3586 or ERR2221209.contigs.RAST.CDS.1411 or ERR2221209.contigs.RAST.CDS.3517 or ERR2221209.contigs.RAST.CDS.458 or ERR2221209.contigs.RAST.CDS.2148 or ERR2221209.contigs.RAST.CDS.675 or ERR2221209.contigs.RAST.CDS.1846
   MetaNetX MNXR27650

59. 12-methyl-3-hydroxy-tetra-decanoyl-ACP hydro-lyase, EC 4.2.1.59
   12-methyl-3-hydroxy-tetra-decanoyl-ACP → 12-methyl-trans-tetra-dec-2-enoyl-ACP + H2O  (cytosol)
   MetaNetX MNXR27651

60. 12-methyl-trans-tetra-dec-2-enoyl-ACPNAD+ oxidoreductase (A-specific), EC 1.3.1.9
   12-methyl-trans-tetra-dec-2-enoyl-ACP + H+ + NADH → 12-methyl-tetra-decanoyl-ACP + NAD+  (cytosol)
   MetaNetX MNXR27711

61. 12-methyl-tetra-decanoyl-ACPmalonyl-[acyl-carrier-protein] C-acyltransferase (decarboxylating), EC 2.3.1.41
   12-methyl-tetra-decanoyl-ACP + H+ + Malonyl-[acyl-carrier protein] → 14-methyl-3-oxo-hexa-decanoyl-ACP + acyl carrier protein + CO2  (cytosol)
   Genes: ERR2221209.contigs.RAST.CDS.629 and ERR2221209.contigs.RAST.CDS.1845
   MetaNetX MNXR47559

62. 14-methyl-3-oxo-hexa-decanoyl-ACPNADP+ oxidoreductase, EC 1.1.1.100
   14-methyl-3-oxo-hexa-decanoyl-ACP + H+ + NADPH ⇌ 14-methyl-3-hydroxy-hexa-decanoyl-ACP + NADP+  (cytosol)
   Genes: ERR2221209.contigs.RAST.CDS.1411 or ERR2221209.contigs.RAST.CDS.3586 or ERR2221209.contigs.RAST.CDS.3517 or ERR2221209.contigs.RAST.CDS.3570 or ERR2221209.contigs.RAST.CDS.3024 or ERR2221209.contigs.RAST.CDS.1846 or ERR2221209.contigs.RAST.CDS.675 or ERR2221209.contigs.RAST.CDS.458 or ERR2221209.contigs.RAST.CDS.2148
   MetaNetX MNXR27654

63. 14-methyl-3-hydroxy-hexa-decanoyl-ACP hydro-lyase, EC 4.2.1.59
   14-methyl-3-hydroxy-hexa-decanoyl-ACP → 14-methyl-trans-hexa-dec-2-enoyl-ACP + H2O  (cytosol)
   MetaNetX MNXR27655

64. 14-methyl-trans-hexa-dec-2-enoyl-ACPNAD+ oxidoreductase (A-specific), EC 1.3.1.9
   14-methyl-trans-hexa-dec-2-enoyl-ACP + H+ + NADH → 14-methyl-hexa-decanoyl-ACP + NAD+  (cytosol)
   MetaNetX MNXR27712

65. 4-methyl-pentanoyl-ACPmalonyl-[acyl-carrier-protein] C-acyltransferase (decarboxylating), EC 2.3.1.41
   4-methyl-pentanoyl-ACP + H+ + Malonyl-[acyl-carrier protein] → 6-methyl-3-oxo-heptanoyl-ACP + acyl carrier protein + CO2  (cytosol)
   Genes: ERR2221209.contigs.RAST.CDS.1845 and ERR2221209.contigs.RAST.CDS.629
   MetaNetX MNXR47569

66. 6-methyl-3-oxo-heptanoyl-ACPNADP+ oxidoreductase, EC 1.1.1.100
   6-methyl-3-oxo-heptanoyl-ACP + H+ + NADPH ⇌ 6-methyl-3-hydroxy-heptanoyl-ACP + NADP+  (cytosol)
   Genes: ERR2221209.contigs.RAST.CDS.2148 or ERR2221209.contigs.RAST.CDS.458 or ERR2221209.contigs.RAST.CDS.1846 or ERR2221209.contigs.RAST.CDS.675 or ERR2221209.contigs.RAST.CDS.3024 or ERR2221209.contigs.RAST.CDS.3517 or ERR2221209.contigs.RAST.CDS.3586 or ERR2221209.contigs.RAST.CDS.1411 or ERR2221209.contigs.RAST.CDS.3570
   MetaNetX MNXR27688

67. 3-oxoacyl-[acyl-carrier-protein] synthase (n-C6:0), EC 2.3.1.41
   Butyryl-ACP (n-C4:0ACP) + H+ + Malonyl-[acyl-carrier protein] → 3-Oxohexanoyl-[acyl-carrier protein] + acyl carrier protein + CO2  (cytosol)
   Genes: ERR2221209.contigs.RAST.CDS.629 and ERR2221209.contigs.RAST.CDS.1845
   MetaNetX MNXR81385

68. 3-oxoacyl-[acyl-carrier-protein] reductase (n-C6:0), EC 1.1.1.100
   3-Oxohexanoyl-[acyl-carrier protein] + H+ + NADPH ⇌ (R)-3-Hydroxyhexanoyl-[acyl-carrier protein] + NADP+  (cytosol)
   Genes: ERR2221209.contigs.RAST.CDS.458 or ERR2221209.contigs.RAST.CDS.2148 or ERR2221209.contigs.RAST.CDS.675 or ERR2221209.contigs.RAST.CDS.1846 or ERR2221209.contigs.RAST.CDS.3024 or ERR2221209.contigs.RAST.CDS.3570 or ERR2221209.contigs.RAST.CDS.1411 or ERR2221209.contigs.RAST.CDS.3586 or ERR2221209.contigs.RAST.CDS.3517
   MetaNetX MNXR68190

69. 6-methyl-heptanoyl-ACPmalonyl-[acyl-carrier-protein] C-acyltransferase (decarboxylating), EC 2.3.1.41
   6-methyl-heptanoyl-ACP + H+ + Malonyl-[acyl-carrier protein] → 8-methyl-3-oxo-nonanoyl-ACP + acyl carrier protein + CO2  (cytosol)
   Genes: ERR2221209.contigs.RAST.CDS.1845 and ERR2221209.contigs.RAST.CDS.629
   MetaNetX MNXR47570

70. 8-methyl-3-oxo-nonanoyl-ACPNADP+ oxidoreductase, EC 1.1.1.100
   8-methyl-3-oxo-nonanoyl-ACP + H+ + NADPH ⇌ 8-methyl-3-hydroxy-nonanoyl-ACP + NADP+  (cytosol)
   Genes: ERR2221209.contigs.RAST.CDS.1846 or ERR2221209.contigs.RAST.CDS.675 or ERR2221209.contigs.RAST.CDS.458 or ERR2221209.contigs.RAST.CDS.2148 or ERR2221209.contigs.RAST.CDS.1411 or ERR2221209.contigs.RAST.CDS.3586 or ERR2221209.contigs.RAST.CDS.3517 or ERR2221209.contigs.RAST.CDS.3570 or ERR2221209.contigs.RAST.CDS.3024
   MetaNetX MNXR27692

71. 3-oxoacyl-[acyl-carrier-protein] synthase (n-C8:0), EC 2.3.1.41
   H+ + Hexanoyl-ACP (n-C6:0ACP) + Malonyl-[acyl-carrier protein] → 3-Oxooctanoyl-[acyl-carrier protein] + acyl carrier protein + CO2  (cytosol)
   Genes: ERR2221209.contigs.RAST.CDS.629 and ERR2221209.contigs.RAST.CDS.1845
   MetaNetX MNXR81386

72. 3-oxoacyl-[acyl-carrier-protein] reductase (n-C8:0), EC 1.1.1.100
   3-Oxooctanoyl-[acyl-carrier protein] + H+ + NADPH ⇌ (R)-3-Hydroxyoctanoyl-[acyl-carrier protein] + NADP+  (cytosol)
   Genes: ERR2221209.contigs.RAST.CDS.675 or ERR2221209.contigs.RAST.CDS.1846 or ERR2221209.contigs.RAST.CDS.2148 or ERR2221209.contigs.RAST.CDS.458 or ERR2221209.contigs.RAST.CDS.3570 or ERR2221209.contigs.RAST.CDS.3517 or ERR2221209.contigs.RAST.CDS.3586 or ERR2221209.contigs.RAST.CDS.1411 or ERR2221209.contigs.RAST.CDS.3024
   MetaNetX MNXR68191

73. 8-methyl-nonanoyl-ACPmalonyl-[acyl-carrier-protein] C-acyltransferase (decarboxylating), EC 2.3.1.41
   8-methyl-nonanoyl-ACP + H+ + Malonyl-[acyl-carrier protein] → 10-methyl-3-oxo-undecanoyl-ACP + acyl carrier protein + CO2  (cytosol)
   Genes: ERR2221209.contigs.RAST.CDS.1845 and ERR2221209.contigs.RAST.CDS.629
   MetaNetX MNXR47571

74. 10-methyl-3-oxo-undecanoyl-ACPNADP+ oxidoreductase, EC 1.1.1.100
   10-methyl-3-oxo-undecanoyl-ACP + H+ + NADPH ⇌ 10-methyl-3-hydroxy-undecanoyl-ACP + NADP+  (cytosol)
   Genes: ERR2221209.contigs.RAST.CDS.1846 or ERR2221209.contigs.RAST.CDS.675 or ERR2221209.contigs.RAST.CDS.458 or ERR2221209.contigs.RAST.CDS.2148 or ERR2221209.contigs.RAST.CDS.3586 or ERR2221209.contigs.RAST.CDS.1411 or ERR2221209.contigs.RAST.CDS.3517 or ERR2221209.contigs.RAST.CDS.3570 or ERR2221209.contigs.RAST.CDS.3024
   MetaNetX MNXR27696

75. 3-hydroxyacyl-CoA dehydratase (3-hydroxyisobutyryl-CoA), EC 4.2.1.17
   2-Methylprop-2-enoyl-CoA + H2O → (S)-3-Hydroxyisobutyryl-CoA  (cytosol)
   Genes: ERR2221209.contigs.RAST.CDS.2397
   MetaNetX MNXR32870

76. 3-hydroxyacyl-CoA ((R)-3-hydroxybutanoyl-CoA), EC 4.2.1.55
   (R)-3-hydroxybutanoyl-CoA(4-) ⇌ crotonoyl-CoA(4-) + H2O  (cytosol)
   Genes: ERR2221209.contigs.RAST.CDS.803 or ERR2221209.contigs.RAST.CDS.1885
   MetaNetX MNXR154

77. 3-hydroxyacyl-CoA dehydratase (3-hydroxybutanoyl-CoA), EC 4.2.1.17
   (S)-3-hydroxybutanoyl-CoA(4-) ⇌ crotonoyl-CoA(4-) + H2O  (cytosol)
   Genes: ERR2221209.contigs.RAST.CDS.2397
   MetaNetX MNXR1863

78. 2-Methylprop-2-enoyl-CoA (2-Methylbut-2-enoyl-CoA), EC 4.2.1.17
   2-methylcrotonoyl-CoA(4-) + H2O ⇌ (2S,3S)-3-hydroxy-2-methylbutanoyl-CoA(4-)  (cytosol)
   Genes: ERR2221209.contigs.RAST.CDS.2397
   MetaNetX MNXR1873

79. 3-hydroxyacyl-CoA dehydrogenase (2-Methylacetoacetyl-CoA), EC 1.1.1.35
   (2S,3S)-3-hydroxy-2-methylbutanoyl-CoA(4-) + NAD+ ⇌ 2-methylacetoacetyl-CoA(4-) + H+ + NADH  (cytosol)
   Genes: ERR2221209.contigs.RAST.CDS.1884 and unknown gene
   MetaNetX MNXR2909

80. Fatty-Acid- Coenzyme A Ligase (Tetradecanoate), EC 6.2.1.3
   ATP + CoA + tetradecanoate (n-C14:0) → AMP + Diphosphate + Tetradecanoyl-CoA (n-C14:0CoA)  (cytosol)
   Genes: ERR2221209.contigs.RAST.CDS.1031

81. C160 Fatty Acid Activation, EC 6.2.1.3
   ATP + CoA + Hexadecanoate (n-C16:0) → AMP + Palmitoyl-CoA (n-C16:0CoA) + Diphosphate  (cytosol)
   Genes: ERR2221209.contigs.RAST.CDS.1031

82. Fatty-Acid- Coenzyme A Ligase (Hexadecenoate)
   ATP + CoA + Hexadecenoate (n-C16:1) ⇌ AMP + Hexadecenoyl-CoA (n-C16:1CoA) + Diphosphate  (cytosol)
   Genes: ERR2221209.contigs.RAST.CDS.1031
   MetaNetX MNXR99156

83. C180 Fatty Acid Activation, EC 6.2.1.3
   ATP + CoA + octadecanoate (n-C18:0) → AMP + Diphosphate + Stearoyl-CoA (n-C18:0CoA)  (cytosol)
   Genes: ERR2221209.contigs.RAST.CDS.1031

84. C181 Fatty Acid Activation, EC 6.2.1.3
   ATP + CoA + octadecenoate (n-C18:1) → AMP + Octadecenoyl-CoA (n-C18:1CoA) + Diphosphate  (cytosol)
   Genes: ERR2221209.contigs.RAST.CDS.1031

85. fatty-acid--CoA ligase (ANTEISO15), EC 6.2.1.3
   ATP + CoA + Fatty acid (Anteiso-C15:0) ⇌ fa4coa,Anteiso-C15:0 CoA Anteisopentadecanoyl-CoA + AMP + Diphosphate  (cytosol)
   Genes: ERR2221209.contigs.RAST.CDS.1031
   MetaNetX MNXR27602

86. fatty-acid--CoA ligase (ANTEISO17), EC 6.2.1.3
   ATP + CoA + Fatty acid (Anteiso-C17:0) ⇌ fa12coa,Anteiso-C17:0 CoA Anteisoheptadecanoyl-CoA + AMP + Diphosphate  (cytosol)
   Genes: ERR2221209.contigs.RAST.CDS.1031
   MetaNetX MNXR27605

87. fatty-acid--CoA ligase (ISO14), EC 6.2.1.3
   ATP + CoA + Fatty acid (Iso-C14:0) ⇌ AMP + fa1coa,Iso-C14:0 CoA Isotetradecanoyl-CoA + Diphosphate  (cytosol)
   Genes: ERR2221209.contigs.RAST.CDS.1031
   MetaNetX MNXR27601

88. fatty-acid--CoA ligase (ISO15), EC 6.2.1.3
   ATP + CoA + Fatty acid (Iso-C15:0) ⇌ AMP + fa3coa,Iso-C15:0 CoA Isopentadecanoyl-CoA + Diphosphate  (cytosol)
   Genes: ERR2221209.contigs.RAST.CDS.1031
   MetaNetX MNXR27603

89. fatty-acid--CoA ligase (ISO16), EC 6.2.1.3
   ATP + CoA + Fatty acid (iso-C16:0) ⇌ AMP + fa6coa,Iso-C16:0 CoA Isohexadecanoyl-CoA + Diphosphate  (cytosol)
   Genes: ERR2221209.contigs.RAST.CDS.1031
   MetaNetX MNXR27604

90. fatty-acid--CoA ligase (ISO17), EC 6.2.1.3
   ATP + CoA + Fatty acid (Iso-C17:0) ⇌ AMP + fa11coa, Iso-C17:0 CoA Isoheptadecanoyl-CoA + Diphosphate  (cytosol)
   Genes: ERR2221209.contigs.RAST.CDS.1031
   MetaNetX MNXR27606

91. 3-hydroxyacyl-CoA dehydrogenase (acetoacetyl-CoA), EC 1.1.1.35
   Acetoacetyl-CoA + H+ + NADH ⇌ (S)-3-hydroxybutanoyl-CoA(4-) + NAD+  (cytosol)
   Genes: ERR2221209.contigs.RAST.CDS.1884 and unknown gene
   MetaNetX MNXR2899

92. 3-hydroxyacyl-CoA dehydrogenase (3-oxohexanoyl-CoA), EC 1.1.1.35
   3-Oxohexanoyl-CoA + H+ + NADH ⇌ (S)-3-Hydroxyhexanoyl-CoA + NAD+  (cytosol)
   Genes: ERR2221209.contigs.RAST.CDS.1884 and unknown gene
   MetaNetX MNXR2901

93. 3-hydroxyacyl-CoA dehydrogenase (3-oxooctanoyl-CoA), EC 1.1.1.35
   3-Oxooctanoyl-CoA + H+ + NADH ⇌ (S)-3-Hydroxyoctanoyl-CoA + NAD+  (cytosol)
   Genes: unknown gene and ERR2221209.contigs.RAST.CDS.1884
   MetaNetX MNXR2902

94. 3-hydroxyacyl-CoA dehydratase (3-hydroxyoctanoyl-CoA), EC 4.2.1.17
   (S)-3-Hydroxyoctanoyl-CoA ⇌ H2O + trans-Oct-2-enoyl-CoA  (cytosol)
   Genes: ERR2221209.contigs.RAST.CDS.2397
   MetaNetX MNXR1867

95. 3-hydroxyacyl-CoA dehydrogenase (3-oxodecanoyl-CoA), EC 1.1.1.35
   3-Oxodecanoyl-CoA + H+ + NADH ⇌ (S)-3-Hydroxydecanoyl-CoA + NAD+  (cytosol)
   Genes: unknown gene and ERR2221209.contigs.RAST.CDS.1884
   MetaNetX MNXR2903

96. 3-hydroxyacyl-CoA dehydratase (3-hydroxydecanoyl-CoA), EC 4.2.1.17
   (S)-3-Hydroxydecanoyl-CoA ⇌ trans-Dec-2-enoyl-CoA + H2O  (cytosol)
   Genes: ERR2221209.contigs.RAST.CDS.2397
   MetaNetX MNXR1868

97. 3-hydroxyacyl-CoA dehydrogenase (3-oxododecanoyl-CoA), EC 1.1.1.35
   3-Oxododecanoyl-CoA + H+ + NADH ⇌ (S)-3-Hydroxydodecanoyl-CoA + NAD+  (cytosol)
   Genes: ERR2221209.contigs.RAST.CDS.1884 and unknown gene
   MetaNetX MNXR2904

98. 3-hydroxyacyl-CoA dehydratase (3-hydroxydodecanoyl-CoA), EC 4.2.1.17
   (S)-3-Hydroxydodecanoyl-CoA ⇌ trans-Dodec-2-enoyl-CoA + H2O  (cytosol)
   Genes: ERR2221209.contigs.RAST.CDS.2397
   MetaNetX MNXR1869

99. 3-hydroxyacyl-CoA dehydrogenase (3-oxotetradecanoyl-CoA), EC 1.1.1.35
   3-Oxotetradecanoyl-CoA + H+ + NADH ⇌ (S)-3-Hydroxytetradecanoyl-CoA + NAD+  (cytosol)
   Genes: unknown gene and ERR2221209.contigs.RAST.CDS.1884
   MetaNetX MNXR2905

100. 3-hydroxyacyl-CoA dehydratase (3-hydroxytetradecanoyl-CoA), EC 4.2.1.17
   (S)-3-Hydroxytetradecanoyl-CoA ⇌ H2O + trans-Tetradec-2-enoyl-CoA  (cytosol)
   Genes: ERR2221209.contigs.RAST.CDS.2397
   MetaNetX MNXR1870

101. 3-hydroxyacyl-CoA dehydrogenase (3-oxohexadecanoyl-CoA), EC 1.1.1.35
   3-oxopalmitoyl-CoA(4-) + H+ + NADH ⇌ (S)-3-Hydroxyhexadecanoyl-CoA + NAD+  (cytosol)
   Genes: unknown gene and ERR2221209.contigs.RAST.CDS.1884
   MetaNetX MNXR2906

102. 3-hydroxyacyl-CoA dehydratase (3-hydroxyhexadecanoyl-CoA), EC 4.2.1.17
   (S)-3-Hydroxyhexadecanoyl-CoA ⇌ H2O + trans-Hexadec-2-enoyl-CoA  (cytosol)
   Genes: ERR2221209.contigs.RAST.CDS.2397
   MetaNetX MNXR1871

103. 3-hydroxyadipyl-CoA dehydrogenase (NADH), EC 1.1.1.35
   (3S)-3-Hydroxyadipyl-CoA + NAD+ → H+ + NADH + 3-Oxoadipyl-CoA  (cytosol)
   Genes: ERR2221209.contigs.RAST.CDS.1884 and unknown gene
   MetaNetX MNXR60328

104. beta-ketoacyl-ACP synthase, EC 2.3.1.41
   Acetyl-ACP + H+ + Malonyl-[acyl-carrier protein] → acyl carrier protein + Acetoacetyl-ACP + CO2  (cytosol)
   Genes: ERR2221209.contigs.RAST.CDS.1845 and ERR2221209.contigs.RAST.CDS.629
   MetaNetX MNXR83172

105. 3-oxoacyl-[acyl-carrier-protein] reductase (n-C4:0), EC 1.1.1.100
   Acetoacetyl-ACP + H+ + NADPH ⇌ (3R)-3-Hydroxyacyl-[acyl-carrier protein] + NADP+  (cytosol)
   Genes: ERR2221209.contigs.RAST.CDS.1846 or ERR2221209.contigs.RAST.CDS.675 or ERR2221209.contigs.RAST.CDS.458 or ERR2221209.contigs.RAST.CDS.2148 or ERR2221209.contigs.RAST.CDS.1411 or ERR2221209.contigs.RAST.CDS.3586 or ERR2221209.contigs.RAST.CDS.3517 or ERR2221209.contigs.RAST.CDS.3570 or ERR2221209.contigs.RAST.CDS.3024
   MetaNetX MNXR74285

Genes: ERR2221209.contigs.RAST.CDS.3024, ERR2221209.contigs.RAST.CDS.3570, ERR2221209.contigs.RAST.CDS.1411, ERR2221209.contigs.RAST.CDS.3586, ERR2221209.contigs.RAST.CDS.3517, ERR2221209.contigs.RAST.CDS.458, ERR2221209.contigs.RAST.CDS.2148, ERR2221209.contigs.RAST.CDS.675, ERR2221209.contigs.RAST.CDS.1846, ERR2221209.contigs.RAST.CDS.1845, ERR2221209.contigs.RAST.CDS.629, ERR2221209.contigs.RAST.CDS.2397, ERR2221209.contigs.RAST.CDS.803, ERR2221209.contigs.RAST.CDS.1885, ERR2221209.contigs.RAST.CDS.1031, ERR2221209.contigs.RAST.CDS.1884